Model Exported from COBRA Toolbox (emilpaulitz/PCM): Water-water cycle
Organism: Arabidopsis thaliana
8 reactions and 67 genes.

1. NADH:monodehydroascorbate oxidoreductase, EC 1.6.5.4
   Nicotinamide adenine dinucleotide - reduced + H+, proton + 2 Monodehydroascorbate → Nicotinamide adenine dinucleotide + 2 Ascorbate  (chloroplast)
   Genes: LOC110930440

2. L-ascorbate:hydrogen-peroxide oxidoreductase, EC 1.11.1.11
   Hydrogen peroxide + Ascorbate → 2 H2O, water + Dehydroascorbate  (chloroplast)
   Genes: LOC110941205

3. photosystem II, EC 1.10.3.9
   2 H2O, water [chloroplast] + 4 H+, proton [chloroplast] + 4 Photon [chloroplast] + 2 Plastoquinone-9 [chloroplast] → O2, oxygen [chloroplast] + 2 Plastoquinol-9 [chloroplast] + 4 H+, proton [thylakoidLumen]
   Genes: ((lcl_NC_035440.2_prot_XP_035831938.1_2427 or lcl_NC_035441.2_prot_XP_021980140.2_2389 or psbA_GeneID:4055636_photosystem_II_protein_D1) and psbK_GeneID:4055642_photosystem_II_protein_K and psbI_GeneID:4055643_photosystem_II_protein_I and psbM_GeneID:4055647_photosystem_II_protein_M and (lcl_NC_035443.2_prot_XP_035835855.1_2873 or psbD_GeneID:4055584_photosystem_II_protein_D2) and (lcl_NC_035444.2_prot_XP_021999405.2_275 or psbC_GeneID:4055585_photosystem_II_44_kDa_protein) and psbZ_GeneID:4055587_photosystem_II_protein_Z and psbJ_GeneID:4055668_photosystem_II_protein_J and psbL_GeneID:4055669_photosystem_II_protein_L and psbF_GeneID:4055670_photosystem_II_protein_VI and psbE_GeneID:4055671_photosystem_II_protein_V and (lcl_NC_035433.2_prot_XP_035833199.1_1633 or lcl_NC_035436.2_prot_XP_035845546.1_39 or lcl_NC_035440.2_prot_XP_035831765.1_2739 or lcl_NC_035441.2_prot_XP_035832782.1_563 or lcl_NC_035442.2_prot_XP_021988857.1_2017 or psbB_GeneID:4055665_photosystem_II_47_kDa_protein) and psbT_GeneID:4055661_photosystem_II_protein_T and psbN_GeneID:4055687_photosystem_II_protein_N and (lcl_NC_035442.2_prot_XP_021985989.1_2018 or psbH_GeneID:4055688_photosystem_II_protein_H) and PSBP-1 and NPQ4 and PSBY and PSBR and PSBX and PSBW and PSBTN and PSBO2 and PSBQ-2) or ((lcl_NC_035440.2_prot_XP_035831938.1_2427 or lcl_NC_035441.2_prot_XP_021980140.2_2389 or psbA_GeneID:4055636_photosystem_II_protein_D1) and psbK_GeneID:4055642_photosystem_II_protein_K and psbI_GeneID:4055643_photosystem_II_protein_I and psbM_GeneID:4055647_photosystem_II_protein_M and (lcl_NC_035443.2_prot_XP_035835855.1_2873 or psbD_GeneID:4055584_photosystem_II_protein_D2) and (lcl_NC_035444.2_prot_XP_021999405.2_275 or psbC_GeneID:4055585_photosystem_II_44_kDa_protein) and psbZ_GeneID:4055587_photosystem_II_protein_Z and psbJ_GeneID:4055668_photosystem_II_protein_J and psbL_GeneID:4055669_photosystem_II_protein_L and psbF_GeneID:4055670_photosystem_II_protein_VI and psbE_GeneID:4055671_photosystem_II_protein_V and (lcl_NC_035433.2_prot_XP_035833199.1_1633 or lcl_NC_035436.2_prot_XP_035845546.1_39 or lcl_NC_035440.2_prot_XP_035831765.1_2739 or lcl_NC_035441.2_prot_XP_035832782.1_563 or lcl_NC_035442.2_prot_XP_021988857.1_2017 or psbB_GeneID:4055665_photosystem_II_47_kDa_protein) and psbT_GeneID:4055661_photosystem_II_protein_T and psbN_GeneID:4055687_photosystem_II_protein_N and (lcl_NC_035442.2_prot_XP_021985989.1_2018 or psbH_GeneID:4055688_photosystem_II_protein_H) and PSBP-1 and NPQ4 and PSBY and PSBR and PSBX and PSBW and PSBTN and PSBO2 and PSBQA) or ((lcl_NC_035440.2_prot_XP_035831938.1_2427 or lcl_NC_035441.2_prot_XP_021980140.2_2389 or psbA_GeneID:4055636_photosystem_II_protein_D1) and psbK_GeneID:4055642_photosystem_II_protein_K and psbI_GeneID:4055643_photosystem_II_protein_I and psbM_GeneID:4055647_photosystem_II_protein_M and (lcl_NC_035443.2_prot_XP_035835855.1_2873 or psbD_GeneID:4055584_photosystem_II_protein_D2) and (lcl_NC_035444.2_prot_XP_021999405.2_275 or psbC_GeneID:4055585_photosystem_II_44_kDa_protein) and psbZ_GeneID:4055587_photosystem_II_protein_Z and psbJ_GeneID:4055668_photosystem_II_protein_J and psbL_GeneID:4055669_photosystem_II_protein_L and psbF_GeneID:4055670_photosystem_II_protein_VI and psbE_GeneID:4055671_photosystem_II_protein_V and (lcl_NC_035433.2_prot_XP_035833199.1_1633 or lcl_NC_035436.2_prot_XP_035845546.1_39 or lcl_NC_035440.2_prot_XP_035831765.1_2739 or lcl_NC_035441.2_prot_XP_035832782.1_563 or lcl_NC_035442.2_prot_XP_021988857.1_2017 or psbB_GeneID:4055665_photosystem_II_47_kDa_protein) and psbT_GeneID:4055661_photosystem_II_protein_T and psbN_GeneID:4055687_photosystem_II_protein_N and (lcl_NC_035442.2_prot_XP_021985989.1_2018 or psbH_GeneID:4055688_photosystem_II_protein_H) and PSBP-1 and NPQ4 and PSBY and PSBR and PSBX and PSBW and PSBTN and PSBQ-2 and PSBO1) or ((lcl_NC_035440.2_prot_XP_035831938.1_2427 or lcl_NC_035441.2_prot_XP_021980140.2_2389 or psbA_GeneID:4055636_photosystem_II_protein_D1) and psbK_GeneID:4055642_photosystem_II_protein_K and psbI_GeneID:4055643_photosystem_II_protein_I and psbM_GeneID:4055647_photosystem_II_protein_M and (lcl_NC_035443.2_prot_XP_035835855.1_2873 or psbD_GeneID:4055584_photosystem_II_protein_D2) and (lcl_NC_035444.2_prot_XP_021999405.2_275 or psbC_GeneID:4055585_photosystem_II_44_kDa_protein) and psbZ_GeneID:4055587_photosystem_II_protein_Z and psbJ_GeneID:4055668_photosystem_II_protein_J and psbL_GeneID:4055669_photosystem_II_protein_L and psbF_GeneID:4055670_photosystem_II_protein_VI and psbE_GeneID:4055671_photosystem_II_protein_V and (lcl_NC_035433.2_prot_XP_035833199.1_1633 or lcl_NC_035436.2_prot_XP_035845546.1_39 or lcl_NC_035440.2_prot_XP_035831765.1_2739 or lcl_NC_035441.2_prot_XP_035832782.1_563 or lcl_NC_035442.2_prot_XP_021988857.1_2017 or psbB_GeneID:4055665_photosystem_II_47_kDa_protein) and psbT_GeneID:4055661_photosystem_II_protein_T and psbN_GeneID:4055687_photosystem_II_protein_N and (lcl_NC_035442.2_prot_XP_021985989.1_2018 or psbH_GeneID:4055688_photosystem_II_protein_H) and PSBP-1 and NPQ4 and PSBY and PSBR and PSBX and PSBW and PSBTN and PSBQA and PSBO1)

4. superoxide:superoxide oxidoreductase, EC 1.15.1.1
   2 H+, proton + 2 Superoxide ⇌ O2, oxygen + Hydrogen peroxide  (chloroplast)
   Genes: LOC110872802 or LOC110872803 or LOC110927048

5. Mehler reaction, oxygen reduction from PSI, EC 1.97.1.12
   O2, oxygen + Reduced ferredoxin → Oxidized ferredoxin + Superoxide  (chloroplast)
   Genes: ((lcl_NC_035434.2_prot_XP_035835865.1_1347 or psaB_GeneID:4055591_photosystem_I_P700_chlorophyll_a_apoprotein_A2) and (lcl_NC_035434.2_prot_XP_035835864.1_1348 or lcl_NC_035434.2_prot_XP_035839728.1_765 or lcl_NC_035436.2_prot_XP_035844850.1_1901 or lcl_NC_035445.2_prot_XP_035838268.1_3247 or lcl_NC_035445.2_prot_XP_035838272.1_3253 or psaA_GeneID:4055592_photosystem_I_P700_chlorophyll_a_apoprotein_A1) and psaI_GeneID:4055658_photosystem_I_subunit_VIII and psaJ_GeneID:4055676_photosystem_I_subunit_IX and psaC_GeneID:4055626_photosystem_I_subunit_VII and (lcl_NC_035435.2_prot_XP_022029197.1_3928 or lcl_NC_035449.2_prot_XP_022020794.1_236) and PSAO and (lcl_NC_035436.2_prot_XP_022035069.1_3060 or lcl_NC_035447.2_prot_XP_022012130.1_2195) and PSAF and lcl_NC_035442.2_prot_XP_021986791.2_3732 and PSAG and PSAE-2 and PSI-P and (lcl_NC_035440.2_prot_XP_021978116.1_2858 or lcl_NC_035448.2_prot_XP_021997378.1_1497) and PSAN) or ((lcl_NC_035434.2_prot_XP_035835865.1_1347 or psaB_GeneID:4055591_photosystem_I_P700_chlorophyll_a_apoprotein_A2) and (lcl_NC_035434.2_prot_XP_035835864.1_1348 or lcl_NC_035434.2_prot_XP_035839728.1_765 or lcl_NC_035436.2_prot_XP_035844850.1_1901 or lcl_NC_035445.2_prot_XP_035838268.1_3247 or lcl_NC_035445.2_prot_XP_035838272.1_3253 or psaA_GeneID:4055592_photosystem_I_P700_chlorophyll_a_apoprotein_A1) and psaI_GeneID:4055658_photosystem_I_subunit_VIII and psaJ_GeneID:4055676_photosystem_I_subunit_IX and psaC_GeneID:4055626_photosystem_I_subunit_VII and (lcl_NC_035435.2_prot_XP_022029197.1_3928 or lcl_NC_035449.2_prot_XP_022020794.1_236) and PSAO and (lcl_NC_035436.2_prot_XP_022035069.1_3060 or lcl_NC_035447.2_prot_XP_022012130.1_2195) and PSAF and PSAG and PSAE-2 and PSI-P and PSAH-1 and (lcl_NC_035440.2_prot_XP_021978116.1_2858 or lcl_NC_035448.2_prot_XP_021997378.1_1497) and PSAN) or ((lcl_NC_035434.2_prot_XP_035835865.1_1347 or psaB_GeneID:4055591_photosystem_I_P700_chlorophyll_a_apoprotein_A2) and (lcl_NC_035434.2_prot_XP_035835864.1_1348 or lcl_NC_035434.2_prot_XP_035839728.1_765 or lcl_NC_035436.2_prot_XP_035844850.1_1901 or lcl_NC_035445.2_prot_XP_035838268.1_3247 or lcl_NC_035445.2_prot_XP_035838272.1_3253 or psaA_GeneID:4055592_photosystem_I_P700_chlorophyll_a_apoprotein_A1) and psaI_GeneID:4055658_photosystem_I_subunit_VIII and psaJ_GeneID:4055676_photosystem_I_subunit_IX and psaC_GeneID:4055626_photosystem_I_subunit_VII and (lcl_NC_035435.2_prot_XP_022029197.1_3928 or lcl_NC_035449.2_prot_XP_022020794.1_236) and PSAO and (lcl_NC_035436.2_prot_XP_022035069.1_3060 or lcl_NC_035447.2_prot_XP_022012130.1_2195) and PSAF and lcl_NC_035442.2_prot_XP_021986791.2_3732 and PSAG and PSI-P and (lcl_NC_035440.2_prot_XP_021978116.1_2858 or lcl_NC_035448.2_prot_XP_021997378.1_1497) and PSAE-1 and PSAN) or ((lcl_NC_035434.2_prot_XP_035835865.1_1347 or psaB_GeneID:4055591_photosystem_I_P700_chlorophyll_a_apoprotein_A2) and (lcl_NC_035434.2_prot_XP_035835864.1_1348 or lcl_NC_035434.2_prot_XP_035839728.1_765 or lcl_NC_035436.2_prot_XP_035844850.1_1901 or lcl_NC_035445.2_prot_XP_035838268.1_3247 or lcl_NC_035445.2_prot_XP_035838272.1_3253 or psaA_GeneID:4055592_photosystem_I_P700_chlorophyll_a_apoprotein_A1) and psaI_GeneID:4055658_photosystem_I_subunit_VIII and psaJ_GeneID:4055676_photosystem_I_subunit_IX and psaC_GeneID:4055626_photosystem_I_subunit_VII and PSAO and (lcl_NC_035436.2_prot_XP_022035069.1_3060 or lcl_NC_035447.2_prot_XP_022012130.1_2195) and PSAF and lcl_NC_035442.2_prot_XP_021986791.2_3732 and PSAG and PSAE-2 and PSI-P and (lcl_NC_035435.2_prot_XP_022029197.1_3928 or lcl_NC_035449.2_prot_XP_022020794.1_236) and (lcl_NC_035440.2_prot_XP_021978116.1_2858 or lcl_NC_035448.2_prot_XP_021997378.1_1497) and PSAN) or ((lcl_NC_035434.2_prot_XP_035835865.1_1347 or psaB_GeneID:4055591_photosystem_I_P700_chlorophyll_a_apoprotein_A2) and (lcl_NC_035434.2_prot_XP_035835864.1_1348 or lcl_NC_035434.2_prot_XP_035839728.1_765 or lcl_NC_035436.2_prot_XP_035844850.1_1901 or lcl_NC_035445.2_prot_XP_035838268.1_3247 or lcl_NC_035445.2_prot_XP_035838272.1_3253 or psaA_GeneID:4055592_photosystem_I_P700_chlorophyll_a_apoprotein_A1) and psaI_GeneID:4055658_photosystem_I_subunit_VIII and psaJ_GeneID:4055676_photosystem_I_subunit_IX and psaC_GeneID:4055626_photosystem_I_subunit_VII and (lcl_NC_035435.2_prot_XP_022029197.1_3928 or lcl_NC_035449.2_prot_XP_022020794.1_236) and PSAO and (lcl_NC_035436.2_prot_XP_022035069.1_3060 or lcl_NC_035447.2_prot_XP_022012130.1_2195) and PSAF and PSAG and PSI-P and PSAH-1 and (lcl_NC_035440.2_prot_XP_021978116.1_2858 or lcl_NC_035448.2_prot_XP_021997378.1_1497) and PSAE-1 and PSAN) or ((lcl_NC_035434.2_prot_XP_035835865.1_1347 or psaB_GeneID:4055591_photosystem_I_P700_chlorophyll_a_apoprotein_A2) and (lcl_NC_035434.2_prot_XP_035835864.1_1348 or lcl_NC_035434.2_prot_XP_035839728.1_765 or lcl_NC_035436.2_prot_XP_035844850.1_1901 or lcl_NC_035445.2_prot_XP_035838268.1_3247 or lcl_NC_035445.2_prot_XP_035838272.1_3253 or psaA_GeneID:4055592_photosystem_I_P700_chlorophyll_a_apoprotein_A1) and psaI_GeneID:4055658_photosystem_I_subunit_VIII and psaJ_GeneID:4055676_photosystem_I_subunit_IX and psaC_GeneID:4055626_photosystem_I_subunit_VII and PSAO and (lcl_NC_035436.2_prot_XP_022035069.1_3060 or lcl_NC_035447.2_prot_XP_022012130.1_2195) and PSAF and PSAG and PSAE-2 and PSI-P and PSAH-1 and (lcl_NC_035435.2_prot_XP_022029197.1_3928 or lcl_NC_035449.2_prot_XP_022020794.1_236) and (lcl_NC_035440.2_prot_XP_021978116.1_2858 or lcl_NC_035448.2_prot_XP_021997378.1_1497) and PSAN) or ((lcl_NC_035434.2_prot_XP_035835865.1_1347 or psaB_GeneID:4055591_photosystem_I_P700_chlorophyll_a_apoprotein_A2) and (lcl_NC_035434.2_prot_XP_035835864.1_1348 or lcl_NC_035434.2_prot_XP_035839728.1_765 or lcl_NC_035436.2_prot_XP_035844850.1_1901 or lcl_NC_035445.2_prot_XP_035838268.1_3247 or lcl_NC_035445.2_prot_XP_035838272.1_3253 or psaA_GeneID:4055592_photosystem_I_P700_chlorophyll_a_apoprotein_A1) and psaI_GeneID:4055658_photosystem_I_subunit_VIII and psaJ_GeneID:4055676_photosystem_I_subunit_IX and psaC_GeneID:4055626_photosystem_I_subunit_VII and PSAO and (lcl_NC_035436.2_prot_XP_022035069.1_3060 or lcl_NC_035447.2_prot_XP_022012130.1_2195) and PSAF and lcl_NC_035442.2_prot_XP_021986791.2_3732 and PSAG and PSI-P and (lcl_NC_035435.2_prot_XP_022029197.1_3928 or lcl_NC_035449.2_prot_XP_022020794.1_236) and (lcl_NC_035440.2_prot_XP_021978116.1_2858 or lcl_NC_035448.2_prot_XP_021997378.1_1497) and PSAE-1 and PSAN) or ((lcl_NC_035434.2_prot_XP_035835865.1_1347 or psaB_GeneID:4055591_photosystem_I_P700_chlorophyll_a_apoprotein_A2) and (lcl_NC_035434.2_prot_XP_035835864.1_1348 or lcl_NC_035434.2_prot_XP_035839728.1_765 or lcl_NC_035436.2_prot_XP_035844850.1_1901 or lcl_NC_035445.2_prot_XP_035838268.1_3247 or lcl_NC_035445.2_prot_XP_035838272.1_3253 or psaA_GeneID:4055592_photosystem_I_P700_chlorophyll_a_apoprotein_A1) and psaI_GeneID:4055658_photosystem_I_subunit_VIII and psaJ_GeneID:4055676_photosystem_I_subunit_IX and psaC_GeneID:4055626_photosystem_I_subunit_VII and PSAO and (lcl_NC_035436.2_prot_XP_022035069.1_3060 or lcl_NC_035447.2_prot_XP_022012130.1_2195) and PSAF and PSAG and PSI-P and PSAH-1 and (lcl_NC_035435.2_prot_XP_022029197.1_3928 or lcl_NC_035449.2_prot_XP_022020794.1_236) and (lcl_NC_035440.2_prot_XP_021978116.1_2858 or lcl_NC_035448.2_prot_XP_021997378.1_1497) and PSAE-1 and PSAN)

6. photosystem I, EC 1.97.1.12
   Oxidized ferredoxin + Photon + Reduced plastocyanin → Reduced ferredoxin + Oxidized plastocyanin  (chloroplast)
   Genes: ((lcl_NC_035434.2_prot_XP_035835865.1_1347 or psaB_GeneID:4055591_photosystem_I_P700_chlorophyll_a_apoprotein_A2) and (lcl_NC_035434.2_prot_XP_035835864.1_1348 or lcl_NC_035434.2_prot_XP_035839728.1_765 or lcl_NC_035436.2_prot_XP_035844850.1_1901 or lcl_NC_035445.2_prot_XP_035838268.1_3247 or lcl_NC_035445.2_prot_XP_035838272.1_3253 or psaA_GeneID:4055592_photosystem_I_P700_chlorophyll_a_apoprotein_A1) and psaI_GeneID:4055658_photosystem_I_subunit_VIII and psaJ_GeneID:4055676_photosystem_I_subunit_IX and psaC_GeneID:4055626_photosystem_I_subunit_VII and (lcl_NC_035435.2_prot_XP_022029197.1_3928 or lcl_NC_035449.2_prot_XP_022020794.1_236) and PSAO and (lcl_NC_035436.2_prot_XP_022035069.1_3060 or lcl_NC_035447.2_prot_XP_022012130.1_2195) and PSAF and lcl_NC_035442.2_prot_XP_021986791.2_3732 and PSAG and PSAE-2 and PSI-P and (lcl_NC_035440.2_prot_XP_021978116.1_2858 or lcl_NC_035448.2_prot_XP_021997378.1_1497) and PSAN) or ((lcl_NC_035434.2_prot_XP_035835865.1_1347 or psaB_GeneID:4055591_photosystem_I_P700_chlorophyll_a_apoprotein_A2) and (lcl_NC_035434.2_prot_XP_035835864.1_1348 or lcl_NC_035434.2_prot_XP_035839728.1_765 or lcl_NC_035436.2_prot_XP_035844850.1_1901 or lcl_NC_035445.2_prot_XP_035838268.1_3247 or lcl_NC_035445.2_prot_XP_035838272.1_3253 or psaA_GeneID:4055592_photosystem_I_P700_chlorophyll_a_apoprotein_A1) and psaI_GeneID:4055658_photosystem_I_subunit_VIII and psaJ_GeneID:4055676_photosystem_I_subunit_IX and psaC_GeneID:4055626_photosystem_I_subunit_VII and (lcl_NC_035435.2_prot_XP_022029197.1_3928 or lcl_NC_035449.2_prot_XP_022020794.1_236) and PSAO and (lcl_NC_035436.2_prot_XP_022035069.1_3060 or lcl_NC_035447.2_prot_XP_022012130.1_2195) and PSAF and PSAG and PSAE-2 and PSI-P and PSAH-1 and (lcl_NC_035440.2_prot_XP_021978116.1_2858 or lcl_NC_035448.2_prot_XP_021997378.1_1497) and PSAN) or ((lcl_NC_035434.2_prot_XP_035835865.1_1347 or psaB_GeneID:4055591_photosystem_I_P700_chlorophyll_a_apoprotein_A2) and (lcl_NC_035434.2_prot_XP_035835864.1_1348 or lcl_NC_035434.2_prot_XP_035839728.1_765 or lcl_NC_035436.2_prot_XP_035844850.1_1901 or lcl_NC_035445.2_prot_XP_035838268.1_3247 or lcl_NC_035445.2_prot_XP_035838272.1_3253 or psaA_GeneID:4055592_photosystem_I_P700_chlorophyll_a_apoprotein_A1) and psaI_GeneID:4055658_photosystem_I_subunit_VIII and psaJ_GeneID:4055676_photosystem_I_subunit_IX and psaC_GeneID:4055626_photosystem_I_subunit_VII and (lcl_NC_035435.2_prot_XP_022029197.1_3928 or lcl_NC_035449.2_prot_XP_022020794.1_236) and PSAO and (lcl_NC_035436.2_prot_XP_022035069.1_3060 or lcl_NC_035447.2_prot_XP_022012130.1_2195) and PSAF and lcl_NC_035442.2_prot_XP_021986791.2_3732 and PSAG and PSI-P and (lcl_NC_035440.2_prot_XP_021978116.1_2858 or lcl_NC_035448.2_prot_XP_021997378.1_1497) and PSAE-1 and PSAN) or ((lcl_NC_035434.2_prot_XP_035835865.1_1347 or psaB_GeneID:4055591_photosystem_I_P700_chlorophyll_a_apoprotein_A2) and (lcl_NC_035434.2_prot_XP_035835864.1_1348 or lcl_NC_035434.2_prot_XP_035839728.1_765 or lcl_NC_035436.2_prot_XP_035844850.1_1901 or lcl_NC_035445.2_prot_XP_035838268.1_3247 or lcl_NC_035445.2_prot_XP_035838272.1_3253 or psaA_GeneID:4055592_photosystem_I_P700_chlorophyll_a_apoprotein_A1) and psaI_GeneID:4055658_photosystem_I_subunit_VIII and psaJ_GeneID:4055676_photosystem_I_subunit_IX and psaC_GeneID:4055626_photosystem_I_subunit_VII and PSAO and (lcl_NC_035436.2_prot_XP_022035069.1_3060 or lcl_NC_035447.2_prot_XP_022012130.1_2195) and PSAF and lcl_NC_035442.2_prot_XP_021986791.2_3732 and PSAG and PSAE-2 and PSI-P and (lcl_NC_035435.2_prot_XP_022029197.1_3928 or lcl_NC_035449.2_prot_XP_022020794.1_236) and (lcl_NC_035440.2_prot_XP_021978116.1_2858 or lcl_NC_035448.2_prot_XP_021997378.1_1497) and PSAN) or ((lcl_NC_035434.2_prot_XP_035835865.1_1347 or psaB_GeneID:4055591_photosystem_I_P700_chlorophyll_a_apoprotein_A2) and (lcl_NC_035434.2_prot_XP_035835864.1_1348 or lcl_NC_035434.2_prot_XP_035839728.1_765 or lcl_NC_035436.2_prot_XP_035844850.1_1901 or lcl_NC_035445.2_prot_XP_035838268.1_3247 or lcl_NC_035445.2_prot_XP_035838272.1_3253 or psaA_GeneID:4055592_photosystem_I_P700_chlorophyll_a_apoprotein_A1) and psaI_GeneID:4055658_photosystem_I_subunit_VIII and psaJ_GeneID:4055676_photosystem_I_subunit_IX and psaC_GeneID:4055626_photosystem_I_subunit_VII and (lcl_NC_035435.2_prot_XP_022029197.1_3928 or lcl_NC_035449.2_prot_XP_022020794.1_236) and PSAO and (lcl_NC_035436.2_prot_XP_022035069.1_3060 or lcl_NC_035447.2_prot_XP_022012130.1_2195) and PSAF and PSAG and PSI-P and PSAH-1 and (lcl_NC_035440.2_prot_XP_021978116.1_2858 or lcl_NC_035448.2_prot_XP_021997378.1_1497) and PSAE-1 and PSAN) or ((lcl_NC_035434.2_prot_XP_035835865.1_1347 or psaB_GeneID:4055591_photosystem_I_P700_chlorophyll_a_apoprotein_A2) and (lcl_NC_035434.2_prot_XP_035835864.1_1348 or lcl_NC_035434.2_prot_XP_035839728.1_765 or lcl_NC_035436.2_prot_XP_035844850.1_1901 or lcl_NC_035445.2_prot_XP_035838268.1_3247 or lcl_NC_035445.2_prot_XP_035838272.1_3253 or psaA_GeneID:4055592_photosystem_I_P700_chlorophyll_a_apoprotein_A1) and psaI_GeneID:4055658_photosystem_I_subunit_VIII and psaJ_GeneID:4055676_photosystem_I_subunit_IX and psaC_GeneID:4055626_photosystem_I_subunit_VII and PSAO and (lcl_NC_035436.2_prot_XP_022035069.1_3060 or lcl_NC_035447.2_prot_XP_022012130.1_2195) and PSAF and PSAG and PSAE-2 and PSI-P and PSAH-1 and (lcl_NC_035435.2_prot_XP_022029197.1_3928 or lcl_NC_035449.2_prot_XP_022020794.1_236) and (lcl_NC_035440.2_prot_XP_021978116.1_2858 or lcl_NC_035448.2_prot_XP_021997378.1_1497) and PSAN) or ((lcl_NC_035434.2_prot_XP_035835865.1_1347 or psaB_GeneID:4055591_photosystem_I_P700_chlorophyll_a_apoprotein_A2) and (lcl_NC_035434.2_prot_XP_035835864.1_1348 or lcl_NC_035434.2_prot_XP_035839728.1_765 or lcl_NC_035436.2_prot_XP_035844850.1_1901 or lcl_NC_035445.2_prot_XP_035838268.1_3247 or lcl_NC_035445.2_prot_XP_035838272.1_3253 or psaA_GeneID:4055592_photosystem_I_P700_chlorophyll_a_apoprotein_A1) and psaI_GeneID:4055658_photosystem_I_subunit_VIII and psaJ_GeneID:4055676_photosystem_I_subunit_IX and psaC_GeneID:4055626_photosystem_I_subunit_VII and PSAO and (lcl_NC_035436.2_prot_XP_022035069.1_3060 or lcl_NC_035447.2_prot_XP_022012130.1_2195) and PSAF and lcl_NC_035442.2_prot_XP_021986791.2_3732 and PSAG and PSI-P and (lcl_NC_035435.2_prot_XP_022029197.1_3928 or lcl_NC_035449.2_prot_XP_022020794.1_236) and (lcl_NC_035440.2_prot_XP_021978116.1_2858 or lcl_NC_035448.2_prot_XP_021997378.1_1497) and PSAE-1 and PSAN) or ((lcl_NC_035434.2_prot_XP_035835865.1_1347 or psaB_GeneID:4055591_photosystem_I_P700_chlorophyll_a_apoprotein_A2) and (lcl_NC_035434.2_prot_XP_035835864.1_1348 or lcl_NC_035434.2_prot_XP_035839728.1_765 or lcl_NC_035436.2_prot_XP_035844850.1_1901 or lcl_NC_035445.2_prot_XP_035838268.1_3247 or lcl_NC_035445.2_prot_XP_035838272.1_3253 or psaA_GeneID:4055592_photosystem_I_P700_chlorophyll_a_apoprotein_A1) and psaI_GeneID:4055658_photosystem_I_subunit_VIII and psaJ_GeneID:4055676_photosystem_I_subunit_IX and psaC_GeneID:4055626_photosystem_I_subunit_VII and PSAO and (lcl_NC_035436.2_prot_XP_022035069.1_3060 or lcl_NC_035447.2_prot_XP_022012130.1_2195) and PSAF and PSAG and PSI-P and PSAH-1 and (lcl_NC_035435.2_prot_XP_022029197.1_3928 or lcl_NC_035449.2_prot_XP_022020794.1_236) and (lcl_NC_035440.2_prot_XP_021978116.1_2858 or lcl_NC_035448.2_prot_XP_021997378.1_1497) and PSAE-1 and PSAN)

7. rxn02280, EC 1.11.1.11
   2 Monodehydroascorbate ⇌ Ascorbate + Dehydroascorbate  (chloroplast)
   Genes: LOC110941205

8. L-ascorbate peroxidase, EC 1.11.1.11
   Hydrogen peroxide + 2 Ascorbate → 2 H2O, water + 2 Monodehydroascorbate  (chloroplast)
   Genes: LOC110941205

Genes: LOC110930440, LOC110872802, LOC110872803, LOC110927048, LOC110941205, lcl_NC_035434.2_prot_XP_035835865.1_1347, psaB_GeneID:4055591_photosystem_I_P700_chlorophyll_a_apoprotein_A2, lcl_NC_035434.2_prot_XP_035835864.1_1348, lcl_NC_035434.2_prot_XP_035839728.1_765, lcl_NC_035436.2_prot_XP_035844850.1_1901, lcl_NC_035445.2_prot_XP_035838268.1_3247, lcl_NC_035445.2_prot_XP_035838272.1_3253, psaA_GeneID:4055592_photosystem_I_P700_chlorophyll_a_apoprotein_A1, psaI_GeneID:4055658_photosystem_I_subunit_VIII, psaJ_GeneID:4055676_photosystem_I_subunit_IX, psaC_GeneID:4055626_photosystem_I_subunit_VII, lcl_NC_035435.2_prot_XP_022029197.1_3928, lcl_NC_035449.2_prot_XP_022020794.1_236, PSAO, lcl_NC_035436.2_prot_XP_022035069.1_3060, lcl_NC_035447.2_prot_XP_022012130.1_2195, PSAF, lcl_NC_035442.2_prot_XP_021986791.2_3732, PSAG, PSAE-2, PSI-P, lcl_NC_035440.2_prot_XP_021978116.1_2858, lcl_NC_035448.2_prot_XP_021997378.1_1497, PSAN, PSAH-1, PSAE-1, lcl_NC_035440.2_prot_XP_035831938.1_2427, lcl_NC_035441.2_prot_XP_021980140.2_2389, psbA_GeneID:4055636_photosystem_II_protein_D1, psbK_GeneID:4055642_photosystem_II_protein_K, psbI_GeneID:4055643_photosystem_II_protein_I, psbM_GeneID:4055647_photosystem_II_protein_M, lcl_NC_035443.2_prot_XP_035835855.1_2873, psbD_GeneID:4055584_photosystem_II_protein_D2, lcl_NC_035444.2_prot_XP_021999405.2_275, psbC_GeneID:4055585_photosystem_II_44_kDa_protein, psbZ_GeneID:4055587_photosystem_II_protein_Z, psbJ_GeneID:4055668_photosystem_II_protein_J, psbL_GeneID:4055669_photosystem_II_protein_L, psbF_GeneID:4055670_photosystem_II_protein_VI, psbE_GeneID:4055671_photosystem_II_protein_V, lcl_NC_035433.2_prot_XP_035833199.1_1633, lcl_NC_035436.2_prot_XP_035845546.1_39, lcl_NC_035440.2_prot_XP_035831765.1_2739, lcl_NC_035441.2_prot_XP_035832782.1_563, lcl_NC_035442.2_prot_XP_021988857.1_2017, psbB_GeneID:4055665_photosystem_II_47_kDa_protein, psbT_GeneID:4055661_photosystem_II_protein_T, psbN_GeneID:4055687_photosystem_II_protein_N, lcl_NC_035442.2_prot_XP_021985989.1_2018, psbH_GeneID:4055688_photosystem_II_protein_H, PSBP-1, NPQ4, PSBY, PSBR, PSBX, PSBW, PSBTN, PSBO2, PSBQ-2, PSBQA, PSBO1